Cyanoamino acid metabolism in Eubacterium rectale M104/1
Subsystem of Path2Models BMID000000142615, a genome-scale metabolic model of Eubacterium rectale M104/1. It holds 8 reactions and 6 genes.
The model assigns no subsystems; reactions are grouped by the KEGG pathway of their KEGG reaction, so a group may be only a fragment of its pathway. Arrows are two-way because the pipeline did not curate directions.

reaction | equation | compartment | EC | gene rule | PMID
MNXR2619_i: 5,10-Methylenetetrahydrofolate:glycine hydroxymethyltransferase | (6R)-5,10-methylenetetrahydrofolate + H2O + glycine <=> L-serine + (6S)-5,6,7,8-tetrahydrofolate | intracellular | 2.1.2.1 | ERE_10160 or ERE_20250 | -
MNXR22682_i: RXN-5341.c | H2O + linamarin <=> beta-D-glucose + 2-hydroxy-2-methylpropanenitrile | intracellular | 3.2.1.21 | ERE_09520 or ERE_20710 | -
MNXR23958_i: RXN-9674.c | beta-D-glucose + (2R)-2-hydroxy-2-methylbutanenitrile <=> lotaustralin + H2O | intracellular | 3.2.1.21 | ERE_09520 or ERE_20710 | -
MNXR12066_i: RXN-9588.c | H2O + dhurrin <=> beta-D-glucose + (S)-4-hydroxymandelonitrile | intracellular | 3.2.1.-, 3.2.1.21 | ERE_09520 or ERE_20710 | -
MNXR8496_i: amygdalin beta-glucosidase | H2O + (R)-amygdalin <=> (R)-prunasin + D-glucopyranose | intracellular | 3.2.1.117, 3.2.1.21 | ERE_09520 or ERE_20710 | -
MNXR8497_i: (R)-Prunasin beta-D-glucohydrolase | H2O + (R)-prunasin <=> mandelonitrile + D-glucopyranose | intracellular | 3.2.1.118, 3.2.1.21 | ERE_09520 or ERE_20710 | -
MNXR844_i: L-aspartate:ammonia ligase (AMP-forming) | H(+) + diphosphate(3-) + AMP + L-asparagine zwitterion <=> NH4(+) + ATP + L-aspartate(1-) | intracellular | 6.3.1.1, 6.3.5.4 | ERE_18090 or ERE_03620 | -
MNXR842_i: L-Asparagine amidohydrolase | NH4(+) + L-aspartate(1-) <=> L-asparagine zwitterion + H2O | intracellular | 3.5.1.1, 3.5.1.38, 3.5.5.4 | ERE_03620 or ERE_18090 | -

Genes: ERE_18090, ERE_03620, ERE_10160, ERE_20250, ERE_09520, ERE_20710